Drug metabolism in Acinetobacter calcoaceticus TG19585
Subsystem of AGORA2 Acinetobacter calcoaceticus TG19585, a genome-scale metabolic model of Acinetobacter calcoaceticus TG19585, version 2.01. It holds 7 reactions and 2 genes.

reaction | equation | compartment | EC | gene rule | PMID
Chloramphenicol Microbiota nitroreduction | Chloramphenicol + H+ + NADPH <-> H2O + NADP+ + Nitrosochloramphenicol | cytosol | - | 1221293.3.295.peg or 1221293.3.782.peg | -
Cytochrome Cbb3 oxidase (Ubiquinol), periplasmatic | 4 H+ [cytosol] + 0.5 O2 [cytosol] + Ubiquinol-8 [cytosol] -> H2O [cytosol] + 4 H+ [periplasm] + Ubiquinone-8 [cytosol] | several | - | - | -
Clonazepam Microbiota nitroreduction | Clonazepam + 3 H+ + 3 NADPH <-> 7-Aminoclonazepam + 2 H2O + 3 NADP+ | cytosol | - | 1221293.3.295.peg or 1221293.3.782.peg | -
Glycocholate hydrolysis by bile salt hydrolase (EC 3.5.1.24), periplasmatic | glycocholate + H2O -> Cholate + Glycine + H+ | periplasm | - | - | -
H+/K+ Gastric/Non-Gastric P-ATPase And ABC ATPase, periplasmatic | ATP [cytosol] + H2O [cytosol] + potassium [periplasm] -> ADP [cytosol] + H+ [periplasm] + potassium [cytosol] + phosphate [cytosol] | several | 3.6.3.10, 3.6.3.12 | - | -
Nitrazepam Microbiota nitroreduction | 3 H+ + 3 NADPH + Nitrazepam, Benzalin, Neozepam <-> 7-Amino Nitrozepam + 2 H2O + 3 NADP+ | cytosol | - | 1221293.3.295.peg or 1221293.3.782.peg | -
NAD(P) transhydrogenase, periplasmatic | 2 H+ [periplasm] + NADH [cytosol] + NADP+ [cytosol] -> 2 H+ [cytosol] + NAD+ [cytosol] + NADPH [cytosol] | several | 1.6.1.1 | - | -

Genes: 1221293.3.295.peg, 1221293.3.782.peg